Transport in Roseicyclus elongatus DSM 19469
Subsystem of KBase model GCF_000590925.1, a genome-scale metabolic model of Roseicyclus elongatus DSM 19469. It holds 41 reactions and 38 genes.
The model file names no subsystems; reactions are grouped by the subsystem or pathway that their identifiers have in BiGG, VMH, KEGG or MetaCyc, so a group may be only a fragment of its pathway.

reaction | equation | compartment | EC | gene rule | PMID
rxn05561_c0: Transport of dicarboxylates, extracellular | H+ [extracellular space] + Fumarate [extracellular space] <=> H+ [cytosol] + Fumarate [cytosol] | several | 2.A.56.-.- | ROSELON_RS14560 | -
rxn05654_c0: Transport of succinate, extracellular | Succinate [extracellular space] + H+ [extracellular space] <=> Succinate [cytosol] + H+ [cytosol] | several | 2.A.56.-.- | ROSELON_RS14560 | -
rxn10344_c0: Lead (Pb+2) ABC transporter | H2O [cytosol] + ATP [cytosol] + Pb [cytosol] => ADP [cytosol] + Phosphate [cytosol] + H+ [cytosol] + Pb [extracellular space] | several | - | ROSELON_RS10305 and ROSELON_RS02910 and ROSELON_RS02980 and ROSELON_RS17580 | -
rxn05542_c0: oligopeptide-transporting ATPase | H2O [cytosol] + ATP [cytosol] + L-alanylglycine [extracellular space] => ADP [cytosol] + Phosphate [cytosol] + H+ [cytosol] + L-alanylglycine [cytosol] | several | 3.6.3.23, 3.A.1.5.- | ROSELON_RS01500 or (ROSELON_RS09505 and ROSELON_RS10245 and ROSELON_RS01495) or ROSELON_RS14825 | -
rxn05545_c0: Dipeptide transport via ABC system (ala-thr) | H2O [cytosol] + ATP [cytosol] + ala-L-Thr-L [extracellular space] => ADP [cytosol] + Phosphate [cytosol] + H+ [cytosol] + ala-L-Thr-L [cytosol] | several | 3.A.1.5.- | ROSELON_RS01500 or (ROSELON_RS09505 and ROSELON_RS10245 and ROSELON_RS01495) or ROSELON_RS14825 | -
rxn05541_c0: Dipeptide transport via ABC system (ala-glu) | H2O [cytosol] + ATP [cytosol] + ala-L-glu-L [extracellular space] => ADP [cytosol] + Phosphate [cytosol] + H+ [cytosol] + ala-L-glu-L [cytosol] | several | 3.A.1.5.- | ROSELON_RS01500 or (ROSELON_RS01495 and ROSELON_RS09505 and ROSELON_RS10245) or ROSELON_RS14825 | -
rxn05539_c0: oligopeptide-transporting ATPase | H2O [cytosol] + ATP [cytosol] + Cys-Gly [extracellular space] => ADP [cytosol] + Phosphate [cytosol] + H+ [cytosol] + Cys-Gly [cytosol] | several | 3.6.3.23, 3.A.1.5.- | ROSELON_RS01500 or (ROSELON_RS09505 and ROSELON_RS10245 and ROSELON_RS01495) or ROSELON_RS14825 | -
rxn05466_c0: Ammonia transport via diffusion | NH3 [extracellular space] <=> NH3 [cytosol] | several | - | ROSELON_RS06590 | -
rxn05535_c0: oligopeptide-transporting ATPase | H2O [cytosol] + ATP [cytosol] + Gly-Met [extracellular space] => ADP [cytosol] + Phosphate [cytosol] + H+ [cytosol] + Gly-Met [cytosol] | several | 3.6.3.23, 3.A.1.5.- | ROSELON_RS01500 or (ROSELON_RS09505 and ROSELON_RS10245 and ROSELON_RS01495) or ROSELON_RS14825 | -
rxn10113_c0: cytochrome oxidase bo3 (ubiquinol-8: 2.5 protons) | 0.5 O2 [cytosol] + 2.5 H+ [cytosol] + Ubiquinol-8 [cytosol] => H2O [cytosol] + 2.5 H+ [extracellular space] + Ubiquinone-8 [cytosol] | several | - | (ROSELON_RS00130 and ROSELON_RS11785 and ROSELON_RS00135) or ROSELON_RS08070 or (ROSELON_RS04205 and ROSELON_RS04210) or (ROSELON_RS00125 and ROSELON_RS00120) | -
rxn05533_c0: oligopeptide-transporting ATPase | H2O [cytosol] + ATP [cytosol] + ala-L-asp-L [extracellular space] => ADP [cytosol] + Phosphate [cytosol] + H+ [cytosol] + ala-L-asp-L [cytosol] | several | 3.6.3.23, 3.A.1.5.- | ROSELON_RS01500 or (ROSELON_RS09505 and ROSELON_RS10245 and ROSELON_RS01495) or ROSELON_RS14825 | -
rxn12850_c0: Gly-Phe ABC transporters | H2O [cytosol] + ATP [cytosol] + Gly-Phe [extracellular space] => ADP [cytosol] + Phosphate [cytosol] + H+ [cytosol] + Gly-Phe [cytosol] | several | 3.A.1.5.- | ROSELON_RS01500 or (ROSELON_RS09505 and ROSELON_RS10245 and ROSELON_RS01495) or ROSELON_RS14825 | -
rxn12848_c0: Gly-Cys ABC transporters | H2O [cytosol] + ATP [cytosol] + Gly-Cys [extracellular space] => ADP [cytosol] + Phosphate [cytosol] + H+ [cytosol] + Gly-Cys [cytosol] | several | 3.A.1.5.- | ROSELON_RS01500 or (ROSELON_RS09505 and ROSELON_RS10245 and ROSELON_RS01495) or ROSELON_RS14825 | -
rxn05547_c0: oligopeptide-transporting ATPase | H2O [cytosol] + ATP [cytosol] + Gly-Gln [extracellular space] => ADP [cytosol] + Phosphate [cytosol] + H+ [cytosol] + Gly-Gln [cytosol] | several | 3.6.3.23, 3.A.1.5.- | ROSELON_RS01500 or (ROSELON_RS09505 and ROSELON_RS10245 and ROSELON_RS01495) or ROSELON_RS14825 | -
rxn05515_c0: ATP phosphohydrolase (vitamin B12-importing) | H2O [cytosol] + ATP [cytosol] + Vitamin B12r [extracellular space] => ADP [cytosol] + Phosphate [cytosol] + H+ [cytosol] + Vitamin B12r [cytosol] | several | 3.6.3.33 | ROSELON_RS04705 and ROSELON_RS04715 and ROSELON_RS04710 | -
rxn10571_c0: Mg2+-importing ATPase | H2O [cytosol] + ATP [cytosol] + Mg [extracellular space] => ADP [cytosol] + Phosphate [cytosol] + H+ [cytosol] + Mg [cytosol] | several | 3.6.3.2, 7.2.2.m | - | -
rxn05549_c0: monosaccharide-transporting ATPase | H2O [cytosol] + ATP [cytosol] + Thyminose [extracellular space] => ADP [cytosol] + Phosphate [cytosol] + H+ [cytosol] + Thyminose [cytosol] | several | 3.6.3.17 | ROSELON_RS17130 and ROSELON_RS17135 and ROSELON_RS17140 | -
rxn12851_c0: Gly-Try ABC transporters | H2O [cytosol] + ATP [cytosol] + Gly-Tyr [extracellular space] => ADP [cytosol] + Phosphate [cytosol] + H+ [cytosol] + Gly-Tyr [cytosol] | several | 3.A.1.5.- | ROSELON_RS01500 or (ROSELON_RS01495 and ROSELON_RS09505 and ROSELON_RS10245) or ROSELON_RS14825 | -
rxn05209_c0: Proton sodium antiport | H+ [cytosol] + Na+ [extracellular space] <=> H+ [extracellular space] + Na+ [cytosol] | several | - | ROSELON_RS09950 | -
rxn05544_c0: oligopeptide-transporting ATPase | H2O [cytosol] + ATP [cytosol] + Ala-Leu [extracellular space] => ADP [cytosol] + Phosphate [cytosol] + H+ [cytosol] + Ala-Leu [cytosol] | several | 3.6.3.23, 3.A.1.5.- | ROSELON_RS01500 or (ROSELON_RS01495 and ROSELON_RS09505 and ROSELON_RS10245) or ROSELON_RS14825 | -
rxn05537_c0: oligopeptide-transporting ATPase | H2O [cytosol] + ATP [cytosol] + gly-asp-L [extracellular space] => ADP [cytosol] + Phosphate [cytosol] + H+ [cytosol] + gly-asp-L [cytosol] | several | 3.6.3.23 | ROSELON_RS01500 or (ROSELON_RS09505 and ROSELON_RS10245 and ROSELON_RS01495) or ROSELON_RS14825 | -
rxn05538_c0: Dipeptide transport via ABC system (gly-pro-L) | H2O [cytosol] + ATP [cytosol] + gly-pro-L [extracellular space] => ADP [cytosol] + Phosphate [cytosol] + H+ [cytosol] + gly-pro-L [cytosol] | several | 3.A.1.5.- | ROSELON_RS01500 or (ROSELON_RS01495 and ROSELON_RS09505 and ROSELON_RS10245) or ROSELON_RS14825 | -
rxn05651_c0: sulfate transport in via proton symport | Sulfate [extracellular space] + H+ [extracellular space] <=> Sulfate [cytosol] + H+ [cytosol] | several | 2.A.53.-.- | ROSELON_RS12960 | -
rxn10043_c0: cytochrome-c oxidase (H+/e- = 2) | 0.5 O2 [cytosol] + 6 H+ [cytosol] + 2 Cytochrome c2+ [cytosol] <=> H2O [cytosol] + 4 H+ [extracellular space] + 2 Cytochrome c3+ [cytosol] | several | 1.9.3.1 | ROSELON_RS00305 and ROSELON_RS13015 and ROSELON_RS13020 and ROSELON_RS09810 and ROSELON_RS00285 | -
rxn05644_c0: D-ribose transport out via ABC system | H2O [cytosol] + ATP [cytosol] + D-Ribose [cytosol] => ADP [cytosol] + Phosphate [cytosol] + H+ [cytosol] + D-Ribose [extracellular space] | several | 3.A.1.2.- | ROSELON_RS17135 and ROSELON_RS17130 and ROSELON_RS17140 | -
rxn12849_c0: Gly-Leu ABC transporters | H2O [cytosol] + ATP [cytosol] + Gly-Leu [extracellular space] => ADP [cytosol] + Phosphate [cytosol] + H+ [cytosol] + Gly-Leu [cytosol] | several | 3.A.1.5.- | ROSELON_RS01500 or (ROSELON_RS09505 and ROSELON_RS10245 and ROSELON_RS01495) or ROSELON_RS14825 | -
rxn05223_c0: Biotin ABC transporter | H2O [cytosol] + ATP [cytosol] + BIOT [extracellular space] => ADP [cytosol] + Phosphate [cytosol] + H+ [cytosol] + BIOT [cytosol] | several | - | ROSELON_RS11615 | -
rxn05149_c0: ABC-type manganese permease complex | H2O [cytosol] + ATP [cytosol] + Mn2+ [extracellular space] => ADP [cytosol] + Phosphate [cytosol] + Mn2+ [cytosol] + H+ [cytosol] | several | 3.6.3.35, 3.A.1.15.-, 7.2.2.c | ROSELON_RS09970 and ROSELON_RS09980 and ROSELON_RS09975 and ROSELON_RS09985 | -
rxn05468_c0: O2 transport via diffusion | O2 [extracellular space] <=> O2 [cytosol] | several | - | - | -
rxn05187_c0: Vitamin ABC transport | H2O [cytosol] + ATP [cytosol] + Vitamin B12 [extracellular space] => ADP [cytosol] + Phosphate [cytosol] + H+ [cytosol] + Vitamin B12 [cytosol] | several | - | ROSELON_RS04715 and ROSELON_RS04705 and ROSELON_RS04710 | -
rxn09692_c0: choline transport via proton symport | H+ [extracellular space] + Choline [extracellular space] <=> H+ [cytosol] + Choline [cytosol] | several | - | ROSELON_RS14575 | -
rxn05534_c0: Dipeptide transport via ABC system (gly-glu) | H2O [cytosol] + ATP [cytosol] + gly-glu-L [extracellular space] => ADP [cytosol] + Phosphate [cytosol] + H+ [cytosol] + gly-glu-L [cytosol] | several | - | ROSELON_RS01500 or (ROSELON_RS01495 and ROSELON_RS09505 and ROSELON_RS10245) or ROSELON_RS14825 | -
rxn05540_c0: oligopeptide-transporting ATPase | H2O [cytosol] + ATP [cytosol] + Ala-Gln [extracellular space] => ADP [cytosol] + Phosphate [cytosol] + H+ [cytosol] + Ala-Gln [cytosol] | several | 3.6.3.23, 3.A.1.5.- | ROSELON_RS01500 or (ROSELON_RS09505 and ROSELON_RS10245 and ROSELON_RS01495) or ROSELON_RS14825 | -
rxn05536_c0: Dipeptide transport via ABC system (met-ala) | H2O [cytosol] + ATP [cytosol] + met-L-ala-L [extracellular space] => ADP [cytosol] + Phosphate [cytosol] + H+ [cytosol] + met-L-ala-L [cytosol] | several | 3.A.1.5.- | ROSELON_RS01500 or (ROSELON_RS09505 and ROSELON_RS10245 and ROSELON_RS01495) or ROSELON_RS14825 | -
rxn05546_c0: Dipeptide transport via ABC system (gly-asn) | H2O [cytosol] + ATP [cytosol] + gly-asn-L [extracellular space] => ADP [cytosol] + Phosphate [cytosol] + H+ [cytosol] + gly-asn-L [cytosol] | several | 3.A.1.5.- | ROSELON_RS01500 or (ROSELON_RS01495 and ROSELON_RS09505 and ROSELON_RS10245) or ROSELON_RS14825 | -
rxn05543_c0: oligopeptide-transporting ATPase | H2O [cytosol] + ATP [cytosol] + Ala-His [extracellular space] => ADP [cytosol] + Phosphate [cytosol] + H+ [cytosol] + Ala-His [cytosol] | several | 3.6.3.23, 3.A.1.5.- | ROSELON_RS01500 or (ROSELON_RS09505 and ROSELON_RS10245 and ROSELON_RS01495) or ROSELON_RS14825 | -
rxn05467_c0: CO2 transporter via diffusion | CO2 [extracellular space] <=> CO2 [cytosol] | several | - | - | -
rxn10473_c0: chlorideion transport out via diffusion | Cl- [extracellular space] => Cl- [cytosol] | several | - | - | -
rxn10474_c0: cobalt transport in/out via permease (no H+) | Co2+ [extracellular space] => Co2+ [cytosol] | several | - | - | -
rxn10481_c0: Copper transport via ABC system | H2O [cytosol] + ATP [cytosol] + Cu2+ [extracellular space] => ADP [cytosol] + Phosphate [cytosol] + Cu2+ [cytosol] + H+ [cytosol] | several | - | ROSELON_RS02910 and ROSELON_RS10305 and ROSELON_RS02980 and ROSELON_RS17580 | -
rxn05528_c0: Copper-transporting ATPase | H2O [cytosol] + ATP [cytosol] + Cu2+ [cytosol] => ADP [cytosol] + Phosphate [cytosol] + Cu2+ [extracellular space] + H+ [cytosol] | several | 3.6.3.-, 3.6.3.4, 3.A.3.-.- | ROSELON_RS10305 and ROSELON_RS02910 and ROSELON_RS02980 and ROSELON_RS17580 | -

Genes: ROSELON_RS14560, ROSELON_RS10305, ROSELON_RS02910, ROSELON_RS02980, ROSELON_RS17580, ROSELON_RS01500, ROSELON_RS09505, ROSELON_RS10245, ROSELON_RS01495, ROSELON_RS14825, ROSELON_RS06590, ROSELON_RS00130, ROSELON_RS11785, ROSELON_RS00135, ROSELON_RS08070, ROSELON_RS04205, ROSELON_RS04210, ROSELON_RS00125, ROSELON_RS00120, ROSELON_RS04705, ROSELON_RS04715, ROSELON_RS04710, ROSELON_RS17130, ROSELON_RS17135, ROSELON_RS17140, ROSELON_RS09950, ROSELON_RS12960, ROSELON_RS00305, ROSELON_RS13015, ROSELON_RS13020, ROSELON_RS09810, ROSELON_RS00285, ROSELON_RS11615, ROSELON_RS09970, ROSELON_RS09980, ROSELON_RS09975, ROSELON_RS09985, ROSELON_RS14575